Gut microbiome atlas model msp_0898: genome-scale metabolic model of butyrate-producing bacterium SS3/4 - [Clostridium] sp. CAG:81 (metagenomic species pangenome msp_0898)
An automatically built model of a metagenomic species pangenome from the Human Gut Microbiome Atlas. It has no gene rules.

The model has 1455 reactions, 1448 metabolites and 0 genes. Metabolites by compartment: cytosol 1304, boundary 143, extracellularC 1.
The model file names no subsystems; reactions are grouped by the subsystem or pathway that their identifiers have in BiGG, VMH, KEGG or MetaCyc, so a group may be only a fragment of its pathway.

Subsystems (reactions, genes):
- Reactions with no subsystem: 405, 0
- Transport: 154, 0
- Exchange and demand reactions: 133, 0
- Purine metabolism: 70, 0
- Pyrimidine metabolism: 47, 0
- Porphyrin and chlorophyll metabolism: 33, 0
- Fatty acid biosynthesis: 31, 0
- Cysteine and methionine metabolism: 24, 0
- Arginine and proline metabolism: 21, 0
- Glycine, serine and threonine metabolism: 18, 0
- Galactose metabolism: 18, 0
- Glycolysis / Gluconeogenesis: 16, 0
- Nicotinate and nicotinamide metabolism: 16, 0
- One carbon pool by folate: 16, 0
- Terpenoid backbone biosynthesis: 16, 0
- Aminoacyl-tRNA biosynthesis: 16, 0
- Alanine, aspartate and glutamate metabolism: 14, 0
- Phenylalanine, tyrosine and tryptophan biosynthesis: 14, 0
- Pentose phosphate pathway: 14, 0
- Starch and sucrose metabolism: 13, 0
- Amino sugar and nucleotide sugar metabolism: 13, 0
- Lysine biosynthesis: 13, 0
- Pyruvate metabolism: 12, 0
- Pantothenate and CoA biosynthesis: 11, 0
- Fatty Acid Degradation: 11, 0
- Glycerophospholipid metabolism: 11, 0
- Drug metabolism - other enzymes: 11, 0
- Propanoate metabolism: 10, 0
- Thiamine metabolism: 10, 0
- Glycerolipid metabolism: 10, 0
- Butanoate metabolism: 9, 0
- Glyoxylate and dicarboxylate metabolism: 8, 0
- Valine, leucine and isoleucine biosynthesis: 8, 0
- Peptidoglycan biosynthesis: 8, 0
- Riboflavin metabolism: 7, 0
- Phenylalanine metabolism: 7, 0
- Cyanoamino acid metabolism: 7, 0
- Selenocompound metabolism: 7, 0
- Streptomycin biosynthesis: 6, 0
- Methane metabolism: 6, 0
- Histidine metabolism: 6, 0
- Benzoate degradation: 5, 0
- Vitamin B6 metabolism: 5, 0
- Citrate cycle (TCA cycle): 5, 0
- Fructose and mannose metabolism: 5, 0
- Valine, leucine and isoleucine degradation: 5, 0
- Sphingolipid metabolism: 5, 0
- Pentose and glucuronate interconversions: 5, 0
- Chloroalkane and chloroalkene degradation: 5, 0
- Nitrogen metabolism: 4, 0
- D-Glutamine and D-glutamate metabolism: 4, 0
- Lysine degradation: 4, 0
- Glutathione metabolism: 4, 0
- Tryptophan metabolism: 4, 0
- Biotin metabolism: 4, 0
- Aminobenzoate degradation: 4, 0
- Primary bile acid biosynthesis: 4, 0
- Steroid hormone biosynthesis: 4, 0
- Chlorocyclohexane and chlorobenzene degradation: 4, 0
- Taurine and hypotaurine metabolism: 3, 0
- D-Alanine metabolism: 3, 0
- Phosphonate and phosphinate metabolism: 3, 0
- Folate biosynthesis: 3, 0
- Tyrosine metabolism: 3, 0
- D-Arginine and D-ornithine metabolism: 3, 0
- Styrene degradation: 3, 0
- alpha-Linolenic acid metabolism: 3, 0
- Nitrotoluene degradation: 3, 0
- Synthesis and degradation of ketone bodies: 2, 0
- Sulfur metabolism: 2, 0
- Ubiquinone and other terpenoid-quinone biosynthesis: 2, 0
- beta-Alanine metabolism: 2, 0
- Carbon fixation in photosynthetic organisms: 2, 0
- Inositol phosphate metabolism: 2, 0
- L-idonate degradation: 2, 0
- Caprolactam degradation: 2, 0
- Phenylpropanoid biosynthesis: 2, 0
- Xylene degradation: 2, 0
- Butirosin and neomycin biosynthesis: 2, 0
- Naphthalene degradation: 2, 0
- adenosylcobalamin biosynthesis II (aerobic): 2, 0
- Ether lipid metabolism: 2, 0
- superpathway of fatty acid biosynthesis II (plant): 2, 0
- (aminomethyl)phosphonate degradation: 1, 0
- pyruvate fermentation to acetate and lactate I: 1, 0
- superoxide radicals degradation: 1, 0
- Carbon fixation pathways in prokaryotes: 1, 0
- S-methyl-5-thio-alpha-D-ribose 1-phosphate degradation II: 1, 0
- Fatty acid elongation: 1, 0
- sedoheptulose bisphosphate bypass: 1, 0
- L-lysine biosynthesis I: 1, 0
- C5-Branched dibasic acid metabolism: 1, 0
- methylglyoxal degradation VI: 1, 0
- superpathway of seleno-compound metabolism: 1, 0
- arachidonate metabolites biosynthesis: 1, 0
- 4-hydroxyphenylacetate degradation: 1, 0
- lactose degradation II: 1, 0
- Dioxin degradation: 1, 0
- acetyl-CoA fermentation to butanoate II: 1, 0
- Biosynthesis of ansamycins: 1, 0
- oxalate degradation II: 1, 0
- long-chain fatty acid activation: 1, 0
- hydrogen oxidation II (aerobic, NAD): 1, 0
- N-Glycan biosynthesis: 1, 0
- Lipopolysaccharide biosynthesis: 1, 0
- Penicillin and cephalosporin biosynthesis: 1, 0
- hydrogen oxidation III (anaerobic, NADP): 1, 0
- Carotenoid biosynthesis: 1, 0
- UREA CYCLE: 1, 0
- vancomycin resistance I: 1, 0
- Ascorbate and aldarate metabolism: 1, 0
- Biosynthesis of unsaturated fatty acids: 1, 0
- Geraniol degradation: 1, 0
- enterobacterial common antigen biosynthesis: 1, 0
- superpathway of cytosolic glycolysis (plants), pyruvate dehydrogenase and TCA cycle: 1, 0
- palmitate biosynthesis I (animals and fungi): 1, 0
- superpathway of phospholipid biosynthesis I (bacteria): 1, 0
- Arachidonic acid metabolism: 1, 0
- Limonene and pinene degradation: 1, 0
- ATP biosynthesis: 1, 0
- L-leucine degradation I: 1, 0

Biomass reaction Biomass_Bacteria: 54.613 H2O + 59.98 ATP + 0.001787 NAD + 4.5e-05 NADH + 0.000335 NADPH + 0.000112 NADP + 0.000168 CoA + 0.01128 NH3 + 0.000223 FAD + 0.000223 Pyridoxal phosphate + 0.000223 S-Adenosyl-L-methionine + 0.000279 Acetyl-CoA + 0.2557 L-Glutamate + 0.000223 Heme + 0.003008 Mn2+ + 0.5953 Glycine + 0.003008 Zn2+ + 0.4991 L-Alanine + 0.2091 GTP + 0.3334 L-Lysine + 0.2342 L-Aspartate + 0.000223 GSH + 0.00376 Sulfate + 0.2874 L-Arginine + 0.1298 CTP + 0.2557 L-Glutamine + 0.2097 L-Serine + 0.000223 TPP + 0.003008 Cu2+ + 0.1493 L-Methionine + 0.1401 UTP + 0.004512 Ca2+ + 0.05523 L-Tryptophan + 0.18 L-Phenylalanine + 0.134 L-Tyrosine + 3.1e-05 Malonyl-CoA + 9.8e-05 Succinyl-CoA + 0.08899 L-Cysteine + 0.000223 Tetrahydrofolate + 0.004512 Cl- + 0.4378 L-Leucine + 0.02481 dATP + 0.03327 Putrescine + 0.0921 L-Histidine + 0.000223 5-10-Methylenetetrahydrofolate + 0.2148 L-Proline + 0.2342 L-Asparagine + 0.003008 Co2+ + 0.4119 L-Valine + 0.2465 L-Threonine + 0.000223 10-Formyltetrahydrofolate + 0.000223 Chorismate + 0.000223 Riboflavin + 0.02561 dGTP + 0.007519 Mg + 0.006744 Spermidine + 0.2823 L-Isoleucine + 0.000223 5-Methyltetrahydrofolate + 0.02561 dCTP + 0.02481 TTP + 0.000223 Siroheme + 5.5e-05 Bactoprenyl diphosphate + 0.006767 Fe2+ + 0.006767 fe3 + 0.001345 two linked disacharide tripeptide murein units (uncrosslinked, middle of chain) + 0.000605 two disacharide linked murein units, tripeptide crosslinked tetrapeptide (A2pm->D-ala) (middle of chain) + 0.005381 two linked disacharide tetrapeptide murein units (uncrosslinked, middle of chain) + 0.005448 two disacharide linked murein units, tetrapeptide corsslinked tetrapeptide (A2pm->D-ala) (middle of chain) + 0.000673 three disacharide linked murein units (tetrapeptide crosslinked tetrapeptide (A2pm->D-ala) & tetrapeptide corsslinked tetrapeptide (A2pm->D-ala)) (middle of chain) => 59.81 ADP + 58.8062 Phosphate + 0.7498 PPi + 59.81 H+ + Biomass